Steroid biosynthesis in Borreliella burgdorferi
Subsystem of 139.96 (emmamglass/PATHGENN), a genome-scale metabolic model of Borreliella burgdorferi. It holds 4 reactions and 1 gene.
The model file names no subsystems; reactions are grouped by the subsystem or pathway that their identifiers have in BiGG, VMH, KEGG or MetaCyc, so a group may be only a fragment of its pathway.
Gene identifiers with a prefix, such as hhy:Halhy_6584, appear to be sequence matches in KEGG and can belong to other species.

1. 5alpha-cholest-7-en-3beta-ol, NAD(P)H:oxygen 5-oxidoreductase (rxn15679_c), EC 1.14.21.6
   Episterol + NADP <-> 5-Dehydroepisterol + NADPH + H+  (cytosol)
   Genes: hhy:Halhy_6584

2. R07491 (rxn33738_c), EC 1.14.21.6, 1.3.3.-
   Episterol <-> 2 H+ + 5-Dehydroepisterol  (cytosol)
   Genes: hhy:Halhy_6584

3. rxn07317 (rxn07317_c), EC 1.14.21.6
   delta7-Avenasterol <-> 5-Dehydroavenasterol + 2 H+  (cytosol)
   Genes: hhy:Halhy_6584

4. Delta7-Sterol-C5(6)-Desaturase (rxn35629_c), EC 1.14.21.6
   O2 + Lathosterol + NADPH + H+ -> Provitamin D3 + 2 H2O + NADP  (cytosol)
   Genes: hhy:Halhy_6584